626937.26 (emmamglass/ProbioticsAndWomensHealth): Nitrogen metabolism
Organism: Christensenella minuta
7 reactions and 17 genes.
The model file names no subsystems; reactions are grouped by the subsystem or pathway that their identifiers have in BiGG, VMH, KEGG or MetaCyc, so a group may be only a fragment of its pathway.
Gene identifiers with a prefix, such as cmiu:B1H56_06680, appear to be sequence matches in KEGG and can belong to other species.

1. ATP:carbamate phosphotransferase (rxn01016_c), EC 2.7.2.2
   Carbamate + ATP <=> ADP + Carbamoylphosphate  (cytosol)
   Genes: cmiu:B1H56_06680 or cmiu:B1H56_04965 or cmiu:B1H56_06190 or ctc:CTC_01706 or haxi:HAALTHF_04080n

2. Nitrile aminohydrolase (rxn00388_c), EC 3.5.5.1, 3.5.5.2, 3.5.5.5
   R-CN + 2 H2O <=> NH3 + Carboxylic acid  (cytosol)
   Genes: gms:SOIL9_79060

3. Hydroxylamine Reductase (Nadh) (rxn27936_c), EC 1.7.1.10, 1.7.99.1
   Hydroxylamine + NADH + 2 H+ => H2O + NAD + NH3  (cytosol)
   Genes: cmiu:B1H56_12560 or cpy:Cphy_2846 or dto:TOL2_C09830

4. ethylnitronate:oxygen 2-oxidoreductase (nitrite-forming) (rxn14250_c), EC 1.13.12.16
   Ethylnitronate + FMNH2 + O2 + H+ <=> FMN + Nitrite + H2O + Acetaldehyde  (cytosol)
   Genes: bao:BAMF_2926

5. ammonium-hydroxide:NADP+ oxidoreductase (rxn14028_c), EC 1.7.1.4
   3 NADH + 4 H+ + Nitrite => NH4OH + H2O + 3 NAD  (cytosol)
   Genes: daf:Desaf_3076

6. Ammonia:ferredoxin oxidoreductase (rxn05893_c), EC 1.7.7.1
   2 H2O + NH3 + 6 Oxidizedferredoxin <=> 7 H+ + Nitrite + 6 Reducedferredoxin  (cytosol)

7. reduced ferredoxin:dinitrogen oxidoreductase (ATP-hydrolysing) (rxn06874_c), EC 1.18.6.1
   N2 + 8 Reducedferredoxin + 16 H2O + 16 ATP <=> 8 Oxidizedferredoxin + H2 + 16 ADP + 16 Phosphate + 2 NH3 + 6 H+  (cytosol)
   Genes: gpi:GPICK_01070 or cle:Clole_0452 or tmb:Thimo_3245 or rpx:Rpdx1_2420 or cmiu:B1H56_10540 or geo:Geob_2540